The Consensus Genome-Scale Metabolic Model of Yeast (SysBioChalmers/yeast-GEM): Glycerolipid metabolism (part 1 of 3)
Organism: Saccharomyces cerevisiae S288C
364 reactions and 29 genes.

1. alcohol dehydrogenase (glycerol, NADP) (r_0164), EC 1.1.1.-, 1.1.1.21
   D-glyceraldehyde + H+ + NADPH => glycerol + NADP(+)  (cytoplasm)
   Genes: YPR1 or GRE3
   Evidence: PMID 12210903
   KEGG R01041; MetaNetX MNXR95711

2. glycerol kinase (r_0488), EC 2.7.1.30
   ATP + glycerol => ADP + glycerol 3-phosphate + H+  (cytoplasm)
   Genes: GUT1
   KEGG R00847; MetaNetX MNXR100348

3. glycerol-3-phosphatase (r_0489), EC 3.1.3.21
   glycerol 3-phosphate + H2O => glycerol + phosphate  (cytoplasm)
   Genes: GPP2 or GPP1
   KEGG R00841; MetaNetX MNXR99894

4. dihydroxyacetone kinase (r_0354), EC 2.7.1.28, 2.7.1.29
   ATP + glycerone => ADP + dihydroxyacetone phosphate + H+  (cytoplasm)
   Genes: DAK2 or DAK1
   KEGG R01011; MetaNetX MNXR97361

5. glycerol dehydrogenase (NADP-dependent) (r_0487), EC 1.1.1.156
   glycerone + H+ + NADPH => glycerol + NADP(+)  (cytoplasm)
   Genes: GCY1
   Evidence: PMID 11113971
   KEGG R01039; MetaNetX MNXR100327

6. glycerol-3-phosphate acyltransferase (16:0), ER membrane (r_2308), EC 2.3.1.15, 2.3.1.42
   2 H+ + palmitoyl-CoA + glycerol 3-phosphate => CoA + 1-acyl-sn-glycerol 3-phosphate (16:0)  (endoplasmic reticulum membrane)
   Genes: SCT1 or GPT2
   Evidence: PMID 22345606
   Note: model.S(1281,1000) curated (PR #222)

7. 1-acyl-sn-glycerol-3-phosphate acyltransferase (1-16:0, 2-16:1), ER membrane (r_2332), EC 2.3.1.23, 2.3.1.51
   palmitoleoyl-CoA(4-) + 1-acyl-sn-glycerol 3-phosphate (16:0) => CoA + phosphatidate (1-16:0, 2-16:1)  (endoplasmic reticulum membrane)
   Genes: ALE1
   Evidence: PMID 22345606

8. PA phosphatase (1-16:0, 2-16:1), ER membrane (r_2344), EC 3.1.3.4
   H2O + phosphatidate (1-16:0, 2-16:1) => 2 H+ + phosphate + diglyceride (1-16:0, 2-16:1)  (endoplasmic reticulum membrane)
   Genes: PAH1
   Evidence: PMID 22345606
   Note: model.S(1281,1036) curated (PR #222)

9. diacylglycerol acyltransferase (1-16:0, 2-16:1, 3-16:0), ER membrane (r_2368), EC 2.3.1.20, 2.3.1.22, 2.3.1.26
   palmitoyl-CoA + diglyceride (1-16:0, 2-16:1) => CoA + triglyceride (1-16:0, 2-16:1, 3-16:0)  (endoplasmic reticulum membrane)
   Genes: ARE1 or ARE2 or DGA1
   Evidence: PMID 22345606

10. diacylglycerol acyltransferase (1-16:0, 2-16:1, 3-16:1), ER membrane (r_2376), EC 2.3.1.20, 2.3.1.22, 2.3.1.26
   palmitoleoyl-CoA(4-) + diglyceride (1-16:0, 2-16:1) => CoA + triglyceride (1-16:0, 2-16:1, 3-16:1)  (endoplasmic reticulum membrane)
   Genes: ARE1 or ARE2 or DGA1
   Evidence: PMID 22345606

11. PE (1-16:0, 2-16:1) diacylglycerol (1-16:0, 2-16:1) acyltransferase, ER membrane (r_2884), EC 2.3.1.158
   diglyceride (1-16:0, 2-16:1) + phosphatidylethanolamine (1-16:0, 2-16:1) <=> triglyceride (1-16:0, 2-16:1, 3-16:1) + 1-acylglycerophosphoethanolamine (16:0)  (endoplasmic reticulum membrane)
   Genes: LRO1
   Evidence: PMID 22345606

12. PE (1-16:1, 2-16:1) diacylglycerol (1-16:0, 2-16:1) acyltransferase, ER membrane (r_2885), EC 2.3.1.158
   diglyceride (1-16:0, 2-16:1) + phosphatidylethanolamine (1-16:1, 2-16:1) <=> triglyceride (1-16:0, 2-16:1, 3-16:1) + 1-acylglycerophosphoethanolamine (16:1)  (endoplasmic reticulum membrane)
   Genes: LRO1
   Evidence: PMID 22345606

13. PE (1-18:0, 2-16:1) diacylglycerol (1-16:0, 2-16:1) acyltransferase, ER membrane (r_2886), EC 2.3.1.158
   diglyceride (1-16:0, 2-16:1) + phosphatidylethanolamine (1-18:0, 2-16:1) <=> triglyceride (1-16:0, 2-16:1, 3-16:1) + 1-acylglycerophosphoethanolamine (18:0)  (endoplasmic reticulum membrane)
   Genes: LRO1
   Evidence: PMID 22345606

14. PE (1-18:1, 2-16:1) diacylglycerol (1-16:0, 2-16:1) acyltransferase, ER membrane (r_2887), EC 2.3.1.158
   diglyceride (1-16:0, 2-16:1) + phosphatidylethanolamine (1-18:1, 2-16:1) <=> triglyceride (1-16:0, 2-16:1, 3-16:1) + 1-acylglycerophosphoethanolamine (18:1)  (endoplasmic reticulum membrane)
   Genes: LRO1
   Evidence: PMID 22345606

15. PC (1-16:0, 2-16:1) diacylglycerol (1-16:0, 2-16:1) acyltransferase, ER membrane (r_2948), EC 2.3.1.158
   diglyceride (1-16:0, 2-16:1) + phosphatidylcholine (1-16:0, 2-16:1) <=> triglyceride (1-16:0, 2-16:1, 3-16:1) + 1-acylglycerophosphocholine (16:0)  (endoplasmic reticulum membrane)
   Genes: LRO1
   Evidence: PMID 22345606

16. PC (1-16:1, 2-16:1) diacylglycerol (1-16:0, 2-16:1) acyltransferase, ER membrane (r_2949), EC 2.3.1.158
   diglyceride (1-16:0, 2-16:1) + phosphatidylcholine (1-16:1, 2-16:1) <=> triglyceride (1-16:0, 2-16:1, 3-16:1) + 1-acylglycerophosphocholine (16:1)  (endoplasmic reticulum membrane)
   Genes: LRO1
   Evidence: PMID 22345606

17. PC (1-18:0, 2-16:1) diacylglycerol (1-16:0, 2-16:1) acyltransferase, ER membrane (r_2950), EC 2.3.1.158
   diglyceride (1-16:0, 2-16:1) + phosphatidylcholine (1-18:0, 2-16:1) <=> triglyceride (1-16:0, 2-16:1, 3-16:1) + 1-acylglycerophosphocholine (18:0)  (endoplasmic reticulum membrane)
   Genes: LRO1
   Evidence: PMID 22345606

18. PC (1-18:1, 2-16:1) diacylglycerol (1-16:0, 2-16:1) acyltransferase, ER membrane (r_2951), EC 2.3.1.158
   diglyceride (1-16:0, 2-16:1) + phosphatidylcholine (1-18:1, 2-16:1) <=> triglyceride (1-16:0, 2-16:1, 3-16:1) + 1-acylglycerophosphocholine (18:1)  (endoplasmic reticulum membrane)
   Genes: LRO1
   Evidence: PMID 22345606

19. PC (1-18:1, 2-18:1) diacylglycerol (1-16:0, 2-16:1) acyltransferase, ER membrane (r_2955), EC 2.3.1.158
   diglyceride (1-16:0, 2-16:1) + phosphatidylcholine (1-18:1, 2-18:1) <=> triglyceride (1-16:0, 2-16:1, 3-18:1) + 1-acylglycerophosphocholine (18:1)  (endoplasmic reticulum membrane)
   Genes: LRO1
   Evidence: PMID 22345606

20. PE (1-16:0, 2-18:1) diacylglycerol (1-16:0, 2-16:1) acyltransferase, ER membrane (r_2888), EC 2.3.1.158
   diglyceride (1-16:0, 2-16:1) + phosphatidylethanolamine (1-16:0, 2-18:1) <=> triglyceride (1-16:0, 2-16:1, 3-18:1) + 1-acylglycerophosphoethanolamine (16:0)  (endoplasmic reticulum membrane)
   Genes: LRO1
   Evidence: PMID 22345606

21. PE (1-16:1, 2-18:1) diacylglycerol (1-16:0, 2-16:1) acyltransferase, ER membrane (r_2889), EC 2.3.1.158
   diglyceride (1-16:0, 2-16:1) + phosphatidylethanolamine (1-16:1, 2-18:1) <=> triglyceride (1-16:0, 2-16:1, 3-18:1) + 1-acylglycerophosphoethanolamine (16:1)  (endoplasmic reticulum membrane)
   Genes: LRO1
   Evidence: PMID 22345606

22. PE (1-18:0, 2-18:1) diacylglycerol (1-16:0, 2-16:1) acyltransferase, ER membrane (r_2890), EC 2.3.1.158
   diglyceride (1-16:0, 2-16:1) + phosphatidylethanolamine (1-18:0, 2-18:1) <=> triglyceride (1-16:0, 2-16:1, 3-18:1) + 1-acylglycerophosphoethanolamine (18:0)  (endoplasmic reticulum membrane)
   Genes: LRO1
   Evidence: PMID 22345606

23. PE (1-18:1, 2-18:1) diacylglycerol (1-16:0, 2-16:1) acyltransferase, ER membrane (r_2891), EC 2.3.1.158
   diglyceride (1-16:0, 2-16:1) + phosphatidylethanolamine (1-18:1, 2-18:1) <=> triglyceride (1-16:0, 2-16:1, 3-18:1) + 1-acylglycerophosphoethanolamine (18:1)  (endoplasmic reticulum membrane)
   Genes: LRO1
   Evidence: PMID 22345606

24. PC (1-16:0, 2-18:1) diacylglycerol (1-16:0, 2-16:1) acyltransferase, ER membrane (r_2952), EC 2.3.1.158
   diglyceride (1-16:0, 2-16:1) + phosphatidylcholine (1-16:0, 2-18:1) <=> triglyceride (1-16:0, 2-16:1, 3-18:1) + 1-acylglycerophosphocholine (16:0)  (endoplasmic reticulum membrane)
   Genes: LRO1
   Evidence: PMID 22345606

25. PC (1-16:1, 2-18:1) diacylglycerol (1-16:0, 2-16:1) acyltransferase, ER membrane (r_2953), EC 2.3.1.158
   diglyceride (1-16:0, 2-16:1) + phosphatidylcholine (1-16:1, 2-18:1) <=> triglyceride (1-16:0, 2-16:1, 3-18:1) + 1-acylglycerophosphocholine (16:1)  (endoplasmic reticulum membrane)
   Genes: LRO1
   Evidence: PMID 22345606

26. PC (1-18:0, 2-18:1) diacylglycerol (1-16:0, 2-16:1) acyltransferase, ER membrane (r_2954), EC 2.3.1.158
   diglyceride (1-16:0, 2-16:1) + phosphatidylcholine (1-18:0, 2-18:1) <=> triglyceride (1-16:0, 2-16:1, 3-18:1) + 1-acylglycerophosphocholine (18:0)  (endoplasmic reticulum membrane)
   Genes: LRO1
   Evidence: PMID 22345606

27. PC (1-18:0, 2-16:1) diacylglycerol (1-16:1, 2-16:1) acyltransferase, ER membrane (r_2958), EC 2.3.1.158
   diglyceride (1-16:1, 2-16:1) + phosphatidylcholine (1-18:0, 2-16:1) <=> triglyceride (1-16:1, 2-16:1, 3-16:1) + 1-acylglycerophosphocholine (18:0)  (endoplasmic reticulum membrane)
   Genes: LRO1
   Evidence: PMID 22345606

28. PE (1-16:0, 2-16:1) diacylglycerol (1-16:1, 2-16:1) acyltransferase, ER membrane (r_2892), EC 2.3.1.158
   diglyceride (1-16:1, 2-16:1) + phosphatidylethanolamine (1-16:0, 2-16:1) <=> triglyceride (1-16:1, 2-16:1, 3-16:1) + 1-acylglycerophosphoethanolamine (16:0)  (endoplasmic reticulum membrane)
   Genes: LRO1
   Evidence: PMID 22345606

29. PE (1-16:1, 2-16:1) diacylglycerol (1-16:1, 2-16:1) acyltransferase, ER membrane (r_2893), EC 2.3.1.158
   diglyceride (1-16:1, 2-16:1) + phosphatidylethanolamine (1-16:1, 2-16:1) <=> triglyceride (1-16:1, 2-16:1, 3-16:1) + 1-acylglycerophosphoethanolamine (16:1)  (endoplasmic reticulum membrane)
   Genes: LRO1
   Evidence: PMID 22345606

30. PE (1-18:0, 2-16:1) diacylglycerol (1-16:1, 2-16:1) acyltransferase, ER membrane (r_2894), EC 2.3.1.158
   diglyceride (1-16:1, 2-16:1) + phosphatidylethanolamine (1-18:0, 2-16:1) <=> triglyceride (1-16:1, 2-16:1, 3-16:1) + 1-acylglycerophosphoethanolamine (18:0)  (endoplasmic reticulum membrane)
   Genes: LRO1
   Evidence: PMID 22345606

31. PE (1-18:1, 2-16:1) diacylglycerol (1-16:1, 2-16:1) acyltransferase, ER membrane (r_2895), EC 2.3.1.158
   diglyceride (1-16:1, 2-16:1) + phosphatidylethanolamine (1-18:1, 2-16:1) <=> triglyceride (1-16:1, 2-16:1, 3-16:1) + 1-acylglycerophosphoethanolamine (18:1)  (endoplasmic reticulum membrane)
   Genes: LRO1
   Evidence: PMID 22345606

32. PC (1-16:0, 2-16:1) diacylglycerol (1-16:1, 2-16:1) acyltransferase, ER membrane (r_2956), EC 2.3.1.158
   diglyceride (1-16:1, 2-16:1) + phosphatidylcholine (1-16:0, 2-16:1) <=> triglyceride (1-16:1, 2-16:1, 3-16:1) + 1-acylglycerophosphocholine (16:0)  (endoplasmic reticulum membrane)
   Genes: LRO1
   Evidence: PMID 22345606

33. PC (1-16:1, 2-16:1) diacylglycerol (1-16:1, 2-16:1) acyltransferase, ER membrane (r_2957), EC 2.3.1.158
   diglyceride (1-16:1, 2-16:1) + phosphatidylcholine (1-16:1, 2-16:1) <=> triglyceride (1-16:1, 2-16:1, 3-16:1) + 1-acylglycerophosphocholine (16:1)  (endoplasmic reticulum membrane)
   Genes: LRO1
   Evidence: PMID 22345606

34. PC (1-18:1, 2-16:1) diacylglycerol (1-16:1, 2-16:1) acyltransferase, ER membrane (r_2959), EC 2.3.1.158
   diglyceride (1-16:1, 2-16:1) + phosphatidylcholine (1-18:1, 2-16:1) <=> triglyceride (1-16:1, 2-16:1, 3-16:1) + 1-acylglycerophosphocholine (18:1)  (endoplasmic reticulum membrane)
   Genes: LRO1
   Evidence: PMID 22345606

35. PC (1-18:1, 2-18:1) diacylglycerol (1-16:1, 2-16:1) acyltransferase, ER membrane (r_2963), EC 2.3.1.158
   diglyceride (1-16:1, 2-16:1) + phosphatidylcholine (1-18:1, 2-18:1) <=> triglyceride (1-16:1, 2-16:1, 3-18:1) + 1-acylglycerophosphocholine (18:1)  (endoplasmic reticulum membrane)
   Genes: LRO1
   Evidence: PMID 22345606

36. PE (1-16:0, 2-18:1) diacylglycerol (1-16:1, 2-16:1) acyltransferase, ER membrane (r_2896), EC 2.3.1.158
   diglyceride (1-16:1, 2-16:1) + phosphatidylethanolamine (1-16:0, 2-18:1) <=> triglyceride (1-16:1, 2-16:1, 3-18:1) + 1-acylglycerophosphoethanolamine (16:0)  (endoplasmic reticulum membrane)
   Genes: LRO1
   Evidence: PMID 22345606

37. PE (1-16:1, 2-18:1) diacylglycerol (1-16:1, 2-16:1) acyltransferase, ER membrane (r_2897), EC 2.3.1.158
   diglyceride (1-16:1, 2-16:1) + phosphatidylethanolamine (1-16:1, 2-18:1) <=> triglyceride (1-16:1, 2-16:1, 3-18:1) + 1-acylglycerophosphoethanolamine (16:1)  (endoplasmic reticulum membrane)
   Genes: LRO1
   Evidence: PMID 22345606

38. PE (1-18:0, 2-18:1) diacylglycerol (1-16:1, 2-16:1) acyltransferase, ER membrane (r_2898), EC 2.3.1.158
   diglyceride (1-16:1, 2-16:1) + phosphatidylethanolamine (1-18:0, 2-18:1) <=> triglyceride (1-16:1, 2-16:1, 3-18:1) + 1-acylglycerophosphoethanolamine (18:0)  (endoplasmic reticulum membrane)
   Genes: LRO1
   Evidence: PMID 22345606

39. PE (1-18:1, 2-18:1) diacylglycerol (1-16:1, 2-16:1) acyltransferase, ER membrane (r_2899), EC 2.3.1.158
   diglyceride (1-16:1, 2-16:1) + phosphatidylethanolamine (1-18:1, 2-18:1) <=> triglyceride (1-16:1, 2-16:1, 3-18:1) + 1-acylglycerophosphoethanolamine (18:1)  (endoplasmic reticulum membrane)
   Genes: LRO1
   Evidence: PMID 22345606

40. PC (1-16:0, 2-18:1) diacylglycerol (1-16:1, 2-16:1) acyltransferase, ER membrane (r_2960), EC 2.3.1.158
   diglyceride (1-16:1, 2-16:1) + phosphatidylcholine (1-16:0, 2-18:1) <=> triglyceride (1-16:1, 2-16:1, 3-18:1) + 1-acylglycerophosphocholine (16:0)  (endoplasmic reticulum membrane)
   Genes: LRO1
   Evidence: PMID 22345606

41. PC (1-16:1, 2-18:1) diacylglycerol (1-16:1, 2-16:1) acyltransferase, ER membrane (r_2961), EC 2.3.1.158
   diglyceride (1-16:1, 2-16:1) + phosphatidylcholine (1-16:1, 2-18:1) <=> triglyceride (1-16:1, 2-16:1, 3-18:1) + 1-acylglycerophosphocholine (16:1)  (endoplasmic reticulum membrane)
   Genes: LRO1
   Evidence: PMID 22345606

42. PC (1-18:0, 2-18:1) diacylglycerol (1-16:1, 2-16:1) acyltransferase, ER membrane (r_2962), EC 2.3.1.158
   diglyceride (1-16:1, 2-16:1) + phosphatidylcholine (1-18:0, 2-18:1) <=> triglyceride (1-16:1, 2-16:1, 3-18:1) + 1-acylglycerophosphocholine (18:0)  (endoplasmic reticulum membrane)
   Genes: LRO1
   Evidence: PMID 22345606

43. PC (1-18:0, 2-16:1) diacylglycerol (1-18:0, 2-16:1) acyltransferase, ER membrane (r_2966), EC 2.3.1.158
   diglyceride (1-18:0, 2-16:1) + phosphatidylcholine (1-18:0, 2-16:1) <=> triglyceride (1-18:0, 2-16:1, 3-16:1) + 1-acylglycerophosphocholine (18:0)  (endoplasmic reticulum membrane)
   Genes: LRO1
   Evidence: PMID 22345606

44. PE (1-16:0, 2-16:1) diacylglycerol (1-18:0, 2-16:1) acyltransferase, ER membrane (r_2900), EC 2.3.1.158
   diglyceride (1-18:0, 2-16:1) + phosphatidylethanolamine (1-16:0, 2-16:1) <=> triglyceride (1-18:0, 2-16:1, 3-16:1) + 1-acylglycerophosphoethanolamine (16:0)  (endoplasmic reticulum membrane)
   Genes: LRO1
   Evidence: PMID 22345606

45. PE (1-16:1, 2-16:1) diacylglycerol (1-18:0, 2-16:1) acyltransferase, ER membrane (r_2901), EC 2.3.1.158
   diglyceride (1-18:0, 2-16:1) + phosphatidylethanolamine (1-16:1, 2-16:1) <=> triglyceride (1-18:0, 2-16:1, 3-16:1) + 1-acylglycerophosphoethanolamine (16:1)  (endoplasmic reticulum membrane)
   Genes: LRO1
   Evidence: PMID 22345606

46. PE (1-18:0, 2-16:1) diacylglycerol (1-18:0, 2-16:1) acyltransferase, ER membrane (r_2902), EC 2.3.1.158
   diglyceride (1-18:0, 2-16:1) + phosphatidylethanolamine (1-18:0, 2-16:1) <=> triglyceride (1-18:0, 2-16:1, 3-16:1) + 1-acylglycerophosphoethanolamine (18:0)  (endoplasmic reticulum membrane)
   Genes: LRO1
   Evidence: PMID 22345606

47. PE (1-18:1, 2-16:1) diacylglycerol (1-18:0, 2-16:1) acyltransferase, ER membrane (r_2903), EC 2.3.1.158
   diglyceride (1-18:0, 2-16:1) + phosphatidylethanolamine (1-18:1, 2-16:1) <=> triglyceride (1-18:0, 2-16:1, 3-16:1) + 1-acylglycerophosphoethanolamine (18:1)  (endoplasmic reticulum membrane)
   Genes: LRO1
   Evidence: PMID 22345606

48. PC (1-16:0, 2-16:1) diacylglycerol (1-18:0, 2-16:1) acyltransferase, ER membrane (r_2964), EC 2.3.1.158
   diglyceride (1-18:0, 2-16:1) + phosphatidylcholine (1-16:0, 2-16:1) <=> triglyceride (1-18:0, 2-16:1, 3-16:1) + 1-acylglycerophosphocholine (16:0)  (endoplasmic reticulum membrane)
   Genes: LRO1
   Evidence: PMID 22345606

49. PC (1-16:1, 2-16:1) diacylglycerol (1-18:0, 2-16:1) acyltransferase, ER membrane (r_2965), EC 2.3.1.158
   diglyceride (1-18:0, 2-16:1) + phosphatidylcholine (1-16:1, 2-16:1) <=> triglyceride (1-18:0, 2-16:1, 3-16:1) + 1-acylglycerophosphocholine (16:1)  (endoplasmic reticulum membrane)
   Genes: LRO1
   Evidence: PMID 22345606

50. PC (1-18:1, 2-16:1) diacylglycerol (1-18:0, 2-16:1) acyltransferase, ER membrane (r_2967), EC 2.3.1.158
   diglyceride (1-18:0, 2-16:1) + phosphatidylcholine (1-18:1, 2-16:1) <=> triglyceride (1-18:0, 2-16:1, 3-16:1) + 1-acylglycerophosphocholine (18:1)  (endoplasmic reticulum membrane)
   Genes: LRO1
   Evidence: PMID 22345606

51. PC (1-18:1, 2-18:1) diacylglycerol (1-18:0, 2-16:1) acyltransferase, ER membrane (r_2971), EC 2.3.1.158
   diglyceride (1-18:0, 2-16:1) + phosphatidylcholine (1-18:1, 2-18:1) <=> triglyceride (1-18:0, 2-16:1, 3-18:1) + 1-acylglycerophosphocholine (18:1)  (endoplasmic reticulum membrane)
   Genes: LRO1
   Evidence: PMID 22345606

52. PE (1-16:0, 2-18:1) diacylglycerol (1-18:0, 2-16:1) acyltransferase, ER membrane (r_2904), EC 2.3.1.158
   diglyceride (1-18:0, 2-16:1) + phosphatidylethanolamine (1-16:0, 2-18:1) <=> triglyceride (1-18:0, 2-16:1, 3-18:1) + 1-acylglycerophosphoethanolamine (16:0)  (endoplasmic reticulum membrane)
   Genes: LRO1
   Evidence: PMID 22345606

53. PE (1-16:1, 2-18:1) diacylglycerol (1-18:0, 2-16:1) acyltransferase, ER membrane (r_2905), EC 2.3.1.158
   diglyceride (1-18:0, 2-16:1) + phosphatidylethanolamine (1-16:1, 2-18:1) <=> triglyceride (1-18:0, 2-16:1, 3-18:1) + 1-acylglycerophosphoethanolamine (16:1)  (endoplasmic reticulum membrane)
   Genes: LRO1
   Evidence: PMID 22345606

54. PE (1-18:0, 2-18:1) diacylglycerol (1-18:0, 2-16:1) acyltransferase, ER membrane (r_2906), EC 2.3.1.158
   diglyceride (1-18:0, 2-16:1) + phosphatidylethanolamine (1-18:0, 2-18:1) <=> triglyceride (1-18:0, 2-16:1, 3-18:1) + 1-acylglycerophosphoethanolamine (18:0)  (endoplasmic reticulum membrane)
   Genes: LRO1
   Evidence: PMID 22345606

55. PE (1-18:1, 2-18:1) diacylglycerol (1-18:0, 2-16:1) acyltransferase, ER membrane (r_2907), EC 2.3.1.158
   diglyceride (1-18:0, 2-16:1) + phosphatidylethanolamine (1-18:1, 2-18:1) <=> triglyceride (1-18:0, 2-16:1, 3-18:1) + 1-acylglycerophosphoethanolamine (18:1)  (endoplasmic reticulum membrane)
   Genes: LRO1
   Evidence: PMID 22345606

56. PC (1-16:0, 2-18:1) diacylglycerol (1-18:0, 2-16:1) acyltransferase, ER membrane (r_2968), EC 2.3.1.158
   diglyceride (1-18:0, 2-16:1) + phosphatidylcholine (1-16:0, 2-18:1) <=> triglyceride (1-18:0, 2-16:1, 3-18:1) + 1-acylglycerophosphocholine (16:0)  (endoplasmic reticulum membrane)
   Genes: LRO1
   Evidence: PMID 22345606

57. PC (1-16:1, 2-18:1) diacylglycerol (1-18:0, 2-16:1) acyltransferase, ER membrane (r_2969), EC 2.3.1.158
   diglyceride (1-18:0, 2-16:1) + phosphatidylcholine (1-16:1, 2-18:1) <=> triglyceride (1-18:0, 2-16:1, 3-18:1) + 1-acylglycerophosphocholine (16:1)  (endoplasmic reticulum membrane)
   Genes: LRO1
   Evidence: PMID 22345606

58. PC (1-18:0, 2-18:1) diacylglycerol (1-18:0, 2-16:1) acyltransferase, ER membrane (r_2970), EC 2.3.1.158
   diglyceride (1-18:0, 2-16:1) + phosphatidylcholine (1-18:0, 2-18:1) <=> triglyceride (1-18:0, 2-16:1, 3-18:1) + 1-acylglycerophosphocholine (18:0)  (endoplasmic reticulum membrane)
   Genes: LRO1
   Evidence: PMID 22345606

59. PC (1-18:0, 2-16:1) diacylglycerol (1-18:1, 2-16:1) acyltransferase, ER membrane (r_2974), EC 2.3.1.158
   diglyceride (1-18:1, 2-16:1) + phosphatidylcholine (1-18:0, 2-16:1) <=> triglyceride (1-18:1, 2-16:1, 3-16:1) + 1-acylglycerophosphocholine (18:0)  (endoplasmic reticulum membrane)
   Genes: LRO1
   Evidence: PMID 22345606

60. PE (1-16:0, 2-16:1) diacylglycerol (1-18:1, 2-16:1) acyltransferase, ER membrane (r_2908), EC 2.3.1.158
   diglyceride (1-18:1, 2-16:1) + phosphatidylethanolamine (1-16:0, 2-16:1) <=> triglyceride (1-18:1, 2-16:1, 3-16:1) + 1-acylglycerophosphoethanolamine (16:0)  (endoplasmic reticulum membrane)
   Genes: LRO1
   Evidence: PMID 22345606

61. PE (1-16:1, 2-16:1) diacylglycerol (1-18:1, 2-16:1) acyltransferase, ER membrane (r_2909), EC 2.3.1.158
   diglyceride (1-18:1, 2-16:1) + phosphatidylethanolamine (1-16:1, 2-16:1) <=> triglyceride (1-18:1, 2-16:1, 3-16:1) + 1-acylglycerophosphoethanolamine (16:1)  (endoplasmic reticulum membrane)
   Genes: LRO1
   Evidence: PMID 22345606

62. PE (1-18:0, 2-16:1) diacylglycerol (1-18:1, 2-16:1) acyltransferase, ER membrane (r_2910), EC 2.3.1.158
   diglyceride (1-18:1, 2-16:1) + phosphatidylethanolamine (1-18:0, 2-16:1) <=> triglyceride (1-18:1, 2-16:1, 3-16:1) + 1-acylglycerophosphoethanolamine (18:0)  (endoplasmic reticulum membrane)
   Genes: LRO1
   Evidence: PMID 22345606

63. PE (1-18:1, 2-16:1) diacylglycerol (1-18:1, 2-16:1) acyltransferase, ER membrane (r_2911), EC 2.3.1.158
   diglyceride (1-18:1, 2-16:1) + phosphatidylethanolamine (1-18:1, 2-16:1) <=> triglyceride (1-18:1, 2-16:1, 3-16:1) + 1-acylglycerophosphoethanolamine (18:1)  (endoplasmic reticulum membrane)
   Genes: LRO1
   Evidence: PMID 22345606

64. PC (1-16:0, 2-16:1) diacylglycerol (1-18:1, 2-16:1) acyltransferase, ER membrane (r_2972), EC 2.3.1.158
   diglyceride (1-18:1, 2-16:1) + phosphatidylcholine (1-16:0, 2-16:1) <=> triglyceride (1-18:1, 2-16:1, 3-16:1) + 1-acylglycerophosphocholine (16:0)  (endoplasmic reticulum membrane)
   Genes: LRO1
   Evidence: PMID 22345606

65. PC (1-16:1, 2-16:1) diacylglycerol (1-18:1, 2-16:1) acyltransferase, ER membrane (r_2973), EC 2.3.1.158
   diglyceride (1-18:1, 2-16:1) + phosphatidylcholine (1-16:1, 2-16:1) <=> triglyceride (1-18:1, 2-16:1, 3-16:1) + 1-acylglycerophosphocholine (16:1)  (endoplasmic reticulum membrane)
   Genes: LRO1
   Evidence: PMID 22345606

66. PC (1-18:1, 2-16:1) diacylglycerol (1-18:1, 2-16:1) acyltransferase, ER membrane (r_2975), EC 2.3.1.158
   diglyceride (1-18:1, 2-16:1) + phosphatidylcholine (1-18:1, 2-16:1) <=> triglyceride (1-18:1, 2-16:1, 3-16:1) + 1-acylglycerophosphocholine (18:1)  (endoplasmic reticulum membrane)
   Genes: LRO1
   Evidence: PMID 22345606

67. PC (1-18:1, 2-18:1) diacylglycerol (1-18:1, 2-16:1) acyltransferase, ER membrane (r_2979), EC 2.3.1.158
   diglyceride (1-18:1, 2-16:1) + phosphatidylcholine (1-18:1, 2-18:1) <=> triglyceride (1-18:1, 2-16:1, 3-18:1) + 1-acylglycerophosphocholine (18:1)  (endoplasmic reticulum membrane)
   Genes: LRO1
   Evidence: PMID 22345606

68. PE (1-16:0, 2-18:1) diacylglycerol (1-18:1, 2-16:1) acyltransferase, ER membrane (r_2912), EC 2.3.1.158
   diglyceride (1-18:1, 2-16:1) + phosphatidylethanolamine (1-16:0, 2-18:1) <=> triglyceride (1-18:1, 2-16:1, 3-18:1) + 1-acylglycerophosphoethanolamine (16:0)  (endoplasmic reticulum membrane)
   Genes: LRO1
   Evidence: PMID 22345606

69. PE (1-16:1, 2-18:1) diacylglycerol (1-18:1, 2-16:1) acyltransferase, ER membrane (r_2913), EC 2.3.1.158
   diglyceride (1-18:1, 2-16:1) + phosphatidylethanolamine (1-16:1, 2-18:1) <=> triglyceride (1-18:1, 2-16:1, 3-18:1) + 1-acylglycerophosphoethanolamine (16:1)  (endoplasmic reticulum membrane)
   Genes: LRO1
   Evidence: PMID 22345606

70. PE (1-18:0, 2-18:1) diacylglycerol (1-18:1, 2-16:1) acyltransferase, ER membrane (r_2914), EC 2.3.1.158
   diglyceride (1-18:1, 2-16:1) + phosphatidylethanolamine (1-18:0, 2-18:1) <=> triglyceride (1-18:1, 2-16:1, 3-18:1) + 1-acylglycerophosphoethanolamine (18:0)  (endoplasmic reticulum membrane)
   Genes: LRO1
   Evidence: PMID 22345606

71. PE (1-18:1, 2-18:1) diacylglycerol (1-18:1, 2-16:1) acyltransferase, ER membrane (r_2915), EC 2.3.1.158
   diglyceride (1-18:1, 2-16:1) + phosphatidylethanolamine (1-18:1, 2-18:1) <=> triglyceride (1-18:1, 2-16:1, 3-18:1) + 1-acylglycerophosphoethanolamine (18:1)  (endoplasmic reticulum membrane)
   Genes: LRO1
   Evidence: PMID 22345606

72. PC (1-16:0, 2-18:1) diacylglycerol (1-18:1, 2-16:1) acyltransferase, ER membrane (r_2976), EC 2.3.1.158
   diglyceride (1-18:1, 2-16:1) + phosphatidylcholine (1-16:0, 2-18:1) <=> triglyceride (1-18:1, 2-16:1, 3-18:1) + 1-acylglycerophosphocholine (16:0)  (endoplasmic reticulum membrane)
   Genes: LRO1
   Evidence: PMID 22345606

73. PC (1-16:1, 2-18:1) diacylglycerol (1-18:1, 2-16:1) acyltransferase, ER membrane (r_2977), EC 2.3.1.158
   diglyceride (1-18:1, 2-16:1) + phosphatidylcholine (1-16:1, 2-18:1) <=> triglyceride (1-18:1, 2-16:1, 3-18:1) + 1-acylglycerophosphocholine (16:1)  (endoplasmic reticulum membrane)
   Genes: LRO1
   Evidence: PMID 22345606

74. PC (1-18:0, 2-18:1) diacylglycerol (1-18:1, 2-16:1) acyltransferase, ER membrane (r_2978), EC 2.3.1.158
   diglyceride (1-18:1, 2-16:1) + phosphatidylcholine (1-18:0, 2-18:1) <=> triglyceride (1-18:1, 2-16:1, 3-18:1) + 1-acylglycerophosphocholine (18:0)  (endoplasmic reticulum membrane)
   Genes: LRO1
   Evidence: PMID 22345606

75. PC (1-18:0, 2-16:1) diacylglycerol (1-16:0, 2-18:1) acyltransferase, ER membrane (r_2982), EC 2.3.1.158
   diglyceride (1-16:0, 2-18:1) + phosphatidylcholine (1-18:0, 2-16:1) <=> triglyceride (1-16:0, 2-18:1, 3-16:1) + 1-acylglycerophosphocholine (18:0)  (endoplasmic reticulum membrane)
   Genes: LRO1
   Evidence: PMID 22345606

76. PE (1-16:0, 2-16:1) diacylglycerol (1-16:0, 2-18:1) acyltransferase, ER membrane (r_2916), EC 2.3.1.158
   diglyceride (1-16:0, 2-18:1) + phosphatidylethanolamine (1-16:0, 2-16:1) <=> triglyceride (1-16:0, 2-18:1, 3-16:1) + 1-acylglycerophosphoethanolamine (16:0)  (endoplasmic reticulum membrane)
   Genes: LRO1
   Evidence: PMID 22345606

77. PE (1-16:1, 2-16:1) diacylglycerol (1-16:0, 2-18:1) acyltransferase, ER membrane (r_2917), EC 2.3.1.158
   diglyceride (1-16:0, 2-18:1) + phosphatidylethanolamine (1-16:1, 2-16:1) <=> triglyceride (1-16:0, 2-18:1, 3-16:1) + 1-acylglycerophosphoethanolamine (16:1)  (endoplasmic reticulum membrane)
   Genes: LRO1
   Evidence: PMID 22345606

78. PE (1-18:0, 2-16:1) diacylglycerol (1-16:0, 2-18:1) acyltransferase, ER membrane (r_2918), EC 2.3.1.158
   diglyceride (1-16:0, 2-18:1) + phosphatidylethanolamine (1-18:0, 2-16:1) <=> triglyceride (1-16:0, 2-18:1, 3-16:1) + 1-acylglycerophosphoethanolamine (18:0)  (endoplasmic reticulum membrane)
   Genes: LRO1
   Evidence: PMID 22345606

79. PE (1-18:1, 2-16:1) diacylglycerol (1-16:0, 2-18:1) acyltransferase, ER membrane (r_2919), EC 2.3.1.158
   diglyceride (1-16:0, 2-18:1) + phosphatidylethanolamine (1-18:1, 2-16:1) <=> triglyceride (1-16:0, 2-18:1, 3-16:1) + 1-acylglycerophosphoethanolamine (18:1)  (endoplasmic reticulum membrane)
   Genes: LRO1
   Evidence: PMID 22345606

80. PC (1-16:0, 2-16:1) diacylglycerol (1-16:0, 2-18:1) acyltransferase, ER membrane (r_2980), EC 2.3.1.158
   diglyceride (1-16:0, 2-18:1) + phosphatidylcholine (1-16:0, 2-16:1) <=> triglyceride (1-16:0, 2-18:1, 3-16:1) + 1-acylglycerophosphocholine (16:0)  (endoplasmic reticulum membrane)
   Genes: LRO1
   Evidence: PMID 22345606

81. PC (1-16:1, 2-16:1) diacylglycerol (1-16:0, 2-18:1) acyltransferase, ER membrane (r_2981), EC 2.3.1.158
   diglyceride (1-16:0, 2-18:1) + phosphatidylcholine (1-16:1, 2-16:1) <=> triglyceride (1-16:0, 2-18:1, 3-16:1) + 1-acylglycerophosphocholine (16:1)  (endoplasmic reticulum membrane)
   Genes: LRO1
   Evidence: PMID 22345606

82. PC (1-18:1, 2-16:1) diacylglycerol (1-16:0, 2-18:1) acyltransferase, ER membrane (r_2983), EC 2.3.1.158
   diglyceride (1-16:0, 2-18:1) + phosphatidylcholine (1-18:1, 2-16:1) <=> triglyceride (1-16:0, 2-18:1, 3-16:1) + 1-acylglycerophosphocholine (18:1)  (endoplasmic reticulum membrane)
   Genes: LRO1
   Evidence: PMID 22345606

83. PC (1-18:1, 2-18:1) diacylglycerol (1-16:0, 2-18:1) acyltransferase, ER membrane (r_2987), EC 2.3.1.158
   diglyceride (1-16:0, 2-18:1) + phosphatidylcholine (1-18:1, 2-18:1) <=> triglyceride (1-16:0, 2-18:1, 3-18:1) + 1-acylglycerophosphocholine (18:1)  (endoplasmic reticulum membrane)
   Genes: LRO1
   Evidence: PMID 22345606

84. PE (1-16:0, 2-18:1) diacylglycerol (1-16:0, 2-18:1) acyltransferase, ER membrane (r_2920), EC 2.3.1.158
   diglyceride (1-16:0, 2-18:1) + phosphatidylethanolamine (1-16:0, 2-18:1) <=> triglyceride (1-16:0, 2-18:1, 3-18:1) + 1-acylglycerophosphoethanolamine (16:0)  (endoplasmic reticulum membrane)
   Genes: LRO1
   Evidence: PMID 22345606

85. PE (1-16:1, 2-18:1) diacylglycerol (1-16:0, 2-18:1) acyltransferase, ER membrane (r_2921), EC 2.3.1.158
   diglyceride (1-16:0, 2-18:1) + phosphatidylethanolamine (1-16:1, 2-18:1) <=> triglyceride (1-16:0, 2-18:1, 3-18:1) + 1-acylglycerophosphoethanolamine (16:1)  (endoplasmic reticulum membrane)
   Genes: LRO1
   Evidence: PMID 22345606

86. PE (1-18:0, 2-18:1) diacylglycerol (1-16:0, 2-18:1) acyltransferase, ER membrane (r_2922), EC 2.3.1.158
   diglyceride (1-16:0, 2-18:1) + phosphatidylethanolamine (1-18:0, 2-18:1) <=> triglyceride (1-16:0, 2-18:1, 3-18:1) + 1-acylglycerophosphoethanolamine (18:0)  (endoplasmic reticulum membrane)
   Genes: LRO1
   Evidence: PMID 22345606

87. PE (1-18:1, 2-18:1) diacylglycerol (1-16:0, 2-18:1) acyltransferase, ER membrane (r_2923), EC 2.3.1.158
   diglyceride (1-16:0, 2-18:1) + phosphatidylethanolamine (1-18:1, 2-18:1) <=> triglyceride (1-16:0, 2-18:1, 3-18:1) + 1-acylglycerophosphoethanolamine (18:1)  (endoplasmic reticulum membrane)
   Genes: LRO1
   Evidence: PMID 22345606

88. PC (1-16:0, 2-18:1) diacylglycerol (1-16:0, 2-18:1) acyltransferase, ER membrane (r_2984), EC 2.3.1.158
   diglyceride (1-16:0, 2-18:1) + phosphatidylcholine (1-16:0, 2-18:1) <=> triglyceride (1-16:0, 2-18:1, 3-18:1) + 1-acylglycerophosphocholine (16:0)  (endoplasmic reticulum membrane)
   Genes: LRO1
   Evidence: PMID 22345606

89. PC (1-16:1, 2-18:1) diacylglycerol (1-16:0, 2-18:1) acyltransferase, ER membrane (r_2985), EC 2.3.1.158
   diglyceride (1-16:0, 2-18:1) + phosphatidylcholine (1-16:1, 2-18:1) <=> triglyceride (1-16:0, 2-18:1, 3-18:1) + 1-acylglycerophosphocholine (16:1)  (endoplasmic reticulum membrane)
   Genes: LRO1
   Evidence: PMID 22345606

90. PC (1-18:0, 2-18:1) diacylglycerol (1-16:0, 2-18:1) acyltransferase, ER membrane (r_2986), EC 2.3.1.158
   diglyceride (1-16:0, 2-18:1) + phosphatidylcholine (1-18:0, 2-18:1) <=> triglyceride (1-16:0, 2-18:1, 3-18:1) + 1-acylglycerophosphocholine (18:0)  (endoplasmic reticulum membrane)
   Genes: LRO1
   Evidence: PMID 22345606

91. PC (1-18:0, 2-16:1) diacylglycerol (1-16:1, 2-18:1) acyltransferase, ER membrane (r_2990), EC 2.3.1.158
   diglyceride (1-16:1, 2-18:1) + phosphatidylcholine (1-18:0, 2-16:1) <=> triglyceride (1-16:1, 2-18:1, 3-16:1) + 1-acylglycerophosphocholine (18:0)  (endoplasmic reticulum membrane)
   Genes: LRO1
   Evidence: PMID 22345606

92. PE (1-16:0, 2-16:1) diacylglycerol (1-16:1, 2-18:1) acyltransferase, ER membrane (r_2924), EC 2.3.1.158
   diglyceride (1-16:1, 2-18:1) + phosphatidylethanolamine (1-16:0, 2-16:1) <=> triglyceride (1-16:1, 2-18:1, 3-16:1) + 1-acylglycerophosphoethanolamine (16:0)  (endoplasmic reticulum membrane)
   Genes: LRO1
   Evidence: PMID 22345606

93. PE (1-16:1, 2-16:1) diacylglycerol (1-16:1, 2-18:1) acyltransferase, ER membrane (r_2925), EC 2.3.1.158
   diglyceride (1-16:1, 2-18:1) + phosphatidylethanolamine (1-16:1, 2-16:1) <=> triglyceride (1-16:1, 2-18:1, 3-16:1) + 1-acylglycerophosphoethanolamine (16:1)  (endoplasmic reticulum membrane)
   Genes: LRO1
   Evidence: PMID 22345606

94. PE (1-18:0, 2-16:1) diacylglycerol (1-16:1, 2-18:1) acyltransferase, ER membrane (r_2926), EC 2.3.1.158
   diglyceride (1-16:1, 2-18:1) + phosphatidylethanolamine (1-18:0, 2-16:1) <=> triglyceride (1-16:1, 2-18:1, 3-16:1) + 1-acylglycerophosphoethanolamine (18:0)  (endoplasmic reticulum membrane)
   Genes: LRO1
   Evidence: PMID 22345606

95. PE (1-18:1, 2-16:1) diacylglycerol (1-16:1, 2-18:1) acyltransferase, ER membrane (r_2927), EC 2.3.1.158
   diglyceride (1-16:1, 2-18:1) + phosphatidylethanolamine (1-18:1, 2-16:1) <=> triglyceride (1-16:1, 2-18:1, 3-16:1) + 1-acylglycerophosphoethanolamine (18:1)  (endoplasmic reticulum membrane)
   Genes: LRO1
   Evidence: PMID 22345606

96. PC (1-16:0, 2-16:1) diacylglycerol (1-16:1, 2-18:1) acyltransferase, ER membrane (r_2988), EC 2.3.1.158
   diglyceride (1-16:1, 2-18:1) + phosphatidylcholine (1-16:0, 2-16:1) <=> triglyceride (1-16:1, 2-18:1, 3-16:1) + 1-acylglycerophosphocholine (16:0)  (endoplasmic reticulum membrane)
   Genes: LRO1
   Evidence: PMID 22345606

97. PC (1-16:1, 2-16:1) diacylglycerol (1-16:1, 2-18:1) acyltransferase, ER membrane (r_2989), EC 2.3.1.158
   diglyceride (1-16:1, 2-18:1) + phosphatidylcholine (1-16:1, 2-16:1) <=> triglyceride (1-16:1, 2-18:1, 3-16:1) + 1-acylglycerophosphocholine (16:1)  (endoplasmic reticulum membrane)
   Genes: LRO1
   Evidence: PMID 22345606

98. PC (1-18:1, 2-16:1) diacylglycerol (1-16:1, 2-18:1) acyltransferase, ER membrane (r_2991), EC 2.3.1.158
   diglyceride (1-16:1, 2-18:1) + phosphatidylcholine (1-18:1, 2-16:1) <=> triglyceride (1-16:1, 2-18:1, 3-16:1) + 1-acylglycerophosphocholine (18:1)  (endoplasmic reticulum membrane)
   Genes: LRO1
   Evidence: PMID 22345606

99. PC (1-18:1, 2-18:1) diacylglycerol (1-16:1, 2-18:1) acyltransferase, ER membrane (r_2995), EC 2.3.1.158
   diglyceride (1-16:1, 2-18:1) + phosphatidylcholine (1-18:1, 2-18:1) <=> triglyceride (1-16:1, 2-18:1, 3-18:1) + 1-acylglycerophosphocholine (18:1)  (endoplasmic reticulum membrane)
   Genes: LRO1
   Evidence: PMID 22345606

100. PE (1-16:0, 2-18:1) diacylglycerol (1-16:1, 2-18:1) acyltransferase, ER membrane (r_2928), EC 2.3.1.158
   diglyceride (1-16:1, 2-18:1) + phosphatidylethanolamine (1-16:0, 2-18:1) <=> triglyceride (1-16:1, 2-18:1, 3-18:1) + 1-acylglycerophosphoethanolamine (16:0)  (endoplasmic reticulum membrane)
   Genes: LRO1
   Evidence: PMID 22345606

101. PE (1-16:1, 2-18:1) diacylglycerol (1-16:1, 2-18:1) acyltransferase, ER membrane (r_2929), EC 2.3.1.158
   diglyceride (1-16:1, 2-18:1) + phosphatidylethanolamine (1-16:1, 2-18:1) <=> triglyceride (1-16:1, 2-18:1, 3-18:1) + 1-acylglycerophosphoethanolamine (16:1)  (endoplasmic reticulum membrane)
   Genes: LRO1
   Evidence: PMID 22345606

102. PE (1-18:0, 2-18:1) diacylglycerol (1-16:1, 2-18:1) acyltransferase, ER membrane (r_2930), EC 2.3.1.158
   diglyceride (1-16:1, 2-18:1) + phosphatidylethanolamine (1-18:0, 2-18:1) <=> triglyceride (1-16:1, 2-18:1, 3-18:1) + 1-acylglycerophosphoethanolamine (18:0)  (endoplasmic reticulum membrane)
   Genes: LRO1
   Evidence: PMID 22345606

103. PE (1-18:1, 2-18:1) diacylglycerol (1-16:1, 2-18:1) acyltransferase, ER membrane (r_2931), EC 2.3.1.158
   diglyceride (1-16:1, 2-18:1) + phosphatidylethanolamine (1-18:1, 2-18:1) <=> triglyceride (1-16:1, 2-18:1, 3-18:1) + 1-acylglycerophosphoethanolamine (18:1)  (endoplasmic reticulum membrane)
   Genes: LRO1
   Evidence: PMID 22345606

104. PC (1-16:0, 2-18:1) diacylglycerol (1-16:1, 2-18:1) acyltransferase, ER membrane (r_2992), EC 2.3.1.158
   diglyceride (1-16:1, 2-18:1) + phosphatidylcholine (1-16:0, 2-18:1) <=> triglyceride (1-16:1, 2-18:1, 3-18:1) + 1-acylglycerophosphocholine (16:0)  (endoplasmic reticulum membrane)
   Genes: LRO1
   Evidence: PMID 22345606

105. PC (1-16:1, 2-18:1) diacylglycerol (1-16:1, 2-18:1) acyltransferase, ER membrane (r_2993), EC 2.3.1.158
   diglyceride (1-16:1, 2-18:1) + phosphatidylcholine (1-16:1, 2-18:1) <=> triglyceride (1-16:1, 2-18:1, 3-18:1) + 1-acylglycerophosphocholine (16:1)  (endoplasmic reticulum membrane)
   Genes: LRO1
   Evidence: PMID 22345606

106. PC (1-18:0, 2-18:1) diacylglycerol (1-16:1, 2-18:1) acyltransferase, ER membrane (r_2994), EC 2.3.1.158
   diglyceride (1-16:1, 2-18:1) + phosphatidylcholine (1-18:0, 2-18:1) <=> triglyceride (1-16:1, 2-18:1, 3-18:1) + 1-acylglycerophosphocholine (18:0)  (endoplasmic reticulum membrane)
   Genes: LRO1
   Evidence: PMID 22345606

107. PC (1-18:0, 2-16:1) diacylglycerol (1-18:0, 2-18:1) acyltransferase, ER membrane (r_2998), EC 2.3.1.158
   diglyceride (1-18:0, 2-18:1) + phosphatidylcholine (1-18:0, 2-16:1) <=> triglyceride (1-18:0, 2-18:1, 3-16:1) + 1-acylglycerophosphocholine (18:0)  (endoplasmic reticulum membrane)
   Genes: LRO1
   Evidence: PMID 22345606

108. PE (1-16:0, 2-16:1) diacylglycerol (1-18:0, 2-18:1) acyltransferase, ER membrane (r_2932), EC 2.3.1.158
   diglyceride (1-18:0, 2-18:1) + phosphatidylethanolamine (1-16:0, 2-16:1) <=> triglyceride (1-18:0, 2-18:1, 3-16:1) + 1-acylglycerophosphoethanolamine (16:0)  (endoplasmic reticulum membrane)
   Genes: LRO1
   Evidence: PMID 22345606

109. PE (1-16:1, 2-16:1) diacylglycerol (1-18:0, 2-18:1) acyltransferase, ER membrane (r_2933), EC 2.3.1.158
   diglyceride (1-18:0, 2-18:1) + phosphatidylethanolamine (1-16:1, 2-16:1) <=> triglyceride (1-18:0, 2-18:1, 3-16:1) + 1-acylglycerophosphoethanolamine (16:1)  (endoplasmic reticulum membrane)
   Genes: LRO1
   Evidence: PMID 22345606